Transport, Inner Membrane in Escherichia coli (genome 562.59070) (part 1 of 2)
Subsystem of BiGGr 562_59070, a genome-scale metabolic model of Escherichia coli (genome 562.59070). It holds 301 reactions and 273 genes.
The model file names no subsystems; reactions are grouped by the subsystem or pathway that their identifiers have in BiGG, VMH, KEGG or MetaCyc, so a group may be only a fragment of its pathway.

- phosphonatoenolpyruvate [cytosol] + sucrose [periplasm] => pyruvate [cytosol] + sucrose 6(F)-phosphate(2-) [cytosol]. sucrose transport via PEP:Pyr  (periplasm), encoded by LKCBGMGM_01362 and LKCBGMGM_01364 and LKCBGMGM_01363 and LKCBGMGM_01351.
- hydron [periplasm] + pyruvate [periplasm] <=> hydron [cytosol] + pyruvate [cytosol]. pyruvate reversible transport via proton symport (periplasm), no gene assigned.
- 2-oxoglutarate(2-) [periplasm] + hydron [periplasm] <=> 2-oxoglutarate(2-) [cytosol] + hydron [cytosol]. 2-oxoglutarate reversible transport via symport (periplasm), encoded by LKCBGMGM_01195.
- hydron [periplasm] + L-tryptophan zwitterion [periplasm] <=> hydron [cytosol] + L-tryptophan zwitterion [cytosol]. L-tryptophan reversible transport via proton symport (periplasm), encoded by LKCBGMGM_00548 or LKCBGMGM_04725 or LKCBGMGM_03938.
- hydron [periplasm] + L-tyrosine [periplasm] <=> hydron [cytosol] + L-tyrosine [cytosol]. L-tyrosine reversible transport via proton symport (periplasm), encoded by LKCBGMGM_01824 or LKCBGMGM_03938.
- hydron [periplasm] + xanthosine [periplasm] <=> hydron [cytosol] + xanthosine [cytosol]. Xanthosine transport via proton symport (periplasm), encoded by LKCBGMGM_01374.
- aldehydo-L-arabinose [periplasm] + hydron [periplasm] <=> aldehydo-L-arabinose [cytosol] + hydron [cytosol]. L-arabinose transport via proton symport (periplasm), encoded by LKCBGMGM_00962.
- aldehydo-L-arabinose [cytosol] + hydron [periplasm] => aldehydo-L-arabinose [periplasm] + hydron [cytosol]. L-arabinose transport via proton antiport (periplasm), encoded by LKCBGMGM_02242.
- aldehydo-L-arabinose [periplasm] + ATP(4-) [cytosol] + H2O [cytosol] => ADP(3-) [cytosol] + aldehydo-L-arabinose [cytosol] + hydron [cytosol] + phosphate [cytosol]. L-arabinose transport via ABC system (periplasm) (EC 3.6.3.17), encoded by LKCBGMGM_01832 and LKCBGMGM_01830 and LKCBGMGM_01831.
- adenine [periplasm] + hydron [periplasm] <=> adenine [cytosol] + hydron [cytosol]. adenine transport via proton symport (reversible) (periplasm), encoded by LKCBGMGM_00052 or LKCBGMGM_04720 or LKCBGMGM_00040.
- 1-(5-hydroxy-2-oxo-2,3-dihydroimidazol-4-yl)urea [periplasm] + hydron [periplasm] <=> 1-(5-hydroxy-2-oxo-2,3-dihydroimidazol-4-yl)urea [cytosol] + hydron [cytosol]. allantoin transport in via proton symport (periplasm), encoded by LKCBGMGM_03504.
- L-asparagine [periplasm] + hydron [periplasm] <=> L-asparagine [cytosol] + hydron [cytosol]. L-asparagine reversible transport via proton symport (periplasm), encoded by LKCBGMGM_02331.
- alpha-L-fucose [periplasm] + hydron [periplasm] <=> alpha-L-fucose [cytosol] + hydron [cytosol]. L-fucose transport via proton symport (periplasm), encoded by LKCBGMGM_01003.
- galactarate(2-) [periplasm] + hydron [periplasm] <=> galactarate(2-) [cytosol] + hydron [cytosol]. D-galactarte transport via proton symport, reversible (periplasm), encoded by LKCBGMGM_01015 or LKCBGMGM_00584.
- acetate [periplasm] + hydron [periplasm] <=> acetate [cytosol] + hydron [cytosol]. acetate reversible transport via proton symport (periplasm), encoded by LKCBGMGM_04036.
- 2-dehydro-3-deoxy-D-gluconate [periplasm] + hydron [periplasm] <=> 2-dehydro-3-deoxy-D-gluconate [cytosol] + hydron [cytosol]. 2-dehydro-3-deoxy-D-gluconate transport via proton symport, reversible (periplasm), encoded by LKCBGMGM_04515.
- (R)-carnitine [periplasm] + hydron [periplasm] <=> (R)-carnitine [cytosol] + hydron [cytosol]. L-carnitine outward transport (H+ antiport), encoded by LKCBGMGM_04306.
- (S)-carnitine [periplasm] + hydron [periplasm] <=> (S)-carnitine [cytosol] + hydron [cytosol]. D-carnitine outward transport (H+ antiport), encoded by LKCBGMGM_04306.
- (S)-carnitine [cytosol] + (R)-carnitine [periplasm] => (S)-carnitine [periplasm] + (R)-carnitine [cytosol]. L-carnitine/D-carnitine antiporter (periplasm), encoded by LKCBGMGM_04005.
- ATP(4-) [cytosol] + (S)-carnitine [periplasm] + H2O [cytosol] => ADP(3-) [cytosol] + (S)-carnitine [cytosol] + hydron [cytosol] + phosphate [cytosol]. D-carnitine transport via ABC system (periplasm), encoded by LKCBGMGM_01135 and LKCBGMGM_01137 and LKCBGMGM_01136.
- (E)-4-(trimethylammonio)but-2-enoate [periplasm] + hydron [periplasm] <=> (E)-4-(trimethylammonio)but-2-enoate [cytosol] + hydron [cytosol]. cronobetaine outward transport (H+ antiport), encoded by LKCBGMGM_04306.
- hydron [periplasm] + phenylacetaldehyde [periplasm] <=> hydron [cytosol] + phenylacetaldehyde [cytosol]. phenylacetaldehyde reversible transport via proton symport (periplasm), no gene assigned.
- hydron [periplasm] + (S)-lactate [periplasm] <=> hydron [cytosol] + (S)-lactate [cytosol]. L-lactate reversible transport via proton symport (periplasm), encoded by LKCBGMGM_00101 or LKCBGMGM_00734.
- hydron [cytosol] + 3H-indole [cytosol] => hydron [periplasm] + 3H-indole [periplasm]. Indole transport via proton symport, irreversible (periplasm), encoded by LKCBGMGM_00450 and LKCBGMGM_00451 and LKCBGMGM_00672.
- 2 hydron [periplasm] + succinate(2-) [periplasm] => 2 hydron [cytosol] + succinate(2-) [cytosol]. succinate transport via proton symport (2 H) (periplasm), encoded by LKCBGMGM_00193 or LKCBGMGM_04036.
- hydron [periplasm] + L-proline [periplasm] <=> hydron [cytosol] + L-proline [cytosol]. L-proline reversible transport via proton symport (periplasm), encoded by LKCBGMGM_04306 or LKCBGMGM_03613.
- D-fructofuranuronate [periplasm] + hydron [periplasm] <=> D-fructofuranuronate [cytosol] + hydron [cytosol]. D-fructuronate transport via proton symport, reversible (periplasm), encoded by LKCBGMGM_04131.
- D-glycerate [periplasm] + hydron [periplasm] <=> D-glycerate [cytosol] + hydron [cytosol]. D-glycerate transport via proton symport, reversible (periplasm), encoded by LKCBGMGM_00584 or LKCBGMGM_01015.
- L-glutamate(1-) [periplasm] + hydron [periplasm] <=> L-glutamate(1-) [cytosol] + hydron [cytosol]. L-glutamate transport via proton symport, reversible (periplasm), encoded by LKCBGMGM_04335.
- gamma-aminobutyric acid [cytosol] + L-glutamate(1-) [periplasm] <=> gamma-aminobutyric acid [periplasm] + L-glutamate(1-) [cytosol]. 4-aminobutyrate/glutamate antiport (periplasm), encoded by LKCBGMGM_02280.
- gamma-aminobutyric acid [periplasm] + hydron [periplasm] => gamma-aminobutyric acid [cytosol] + hydron [cytosol]. 4-aminobutyrate transport in via proton symport (periplasm), encoded by LKCBGMGM_01151.
- trans-3-coumarate [periplasm] + hydron [periplasm] <=> trans-3-coumarate [cytosol] + hydron [cytosol]. 3-hydroxycinnamic acid transport via proton symport, reversible (periplasm), encoded by LKCBGMGM_03654.
- hydron [periplasm] + L-histidine zwitterion [periplasm] <=> hydron [cytosol] + L-histidine zwitterion [cytosol]. L-histidine reversible transport via proton symport (periplasm), encoded by LKCBGMGM_03938.
- aldehydo-D-galacturonate [periplasm] + hydron [periplasm] <=> aldehydo-D-galacturonate [cytosol] + hydron [cytosol]. D-galacturonate transport via proton symport, reversible (periplasm), encoded by LKCBGMGM_00617.
- D-gluconate [periplasm] + hydron [periplasm] <=> D-gluconate [cytosol] + hydron [cytosol]. D-gluconate transport via proton symport, reversible (periplasm), encoded by LKCBGMGM_04131 or LKCBGMGM_00290 or LKCBGMGM_00312.
- D-glucarate(2-) [periplasm] + hydron [periplasm] <=> D-glucarate(2-) [cytosol] + hydron [cytosol]. D-glucarate transport via proton symport, reversible (periplasm), encoded by LKCBGMGM_00584 or LKCBGMGM_01015.
- hydron [periplasm] + 3-phenylpropionate [periplasm] <=> hydron [cytosol] + 3-phenylpropionate [cytosol]. 3-phenylpropionate transport via proton symport, reversible (periplasm), encoded by LKCBGMGM_01247.
- D-glucopyranuronate [periplasm] + hydron [periplasm] <=> D-glucopyranuronate [cytosol] + hydron [cytosol]. D-glucuronate transport via proton symport, reversible (periplasm), encoded by LKCBGMGM_04515 or LKCBGMGM_00617.
- glycolate [periplasm] + hydron [periplasm] <=> glycolate [cytosol] + hydron [cytosol]. glycolate transport via proton symport, reversible (periplasm), encoded by LKCBGMGM_00101 or LKCBGMGM_00734.
- 3-(3-hydroxyphenyl)propanoate [periplasm] + hydron [periplasm] <=> 3-(3-hydroxyphenyl)propanoate [cytosol] + hydron [cytosol]. 3-(3-hydroxyphenyl)propionate transport via proton symport, reversible (periplasm), encoded by LKCBGMGM_03654.
- hydron [periplasm] + (R)-lactate [periplasm] <=> hydron [cytosol] + (R)-lactate [cytosol]. D-lactate transport via proton symport (periplasm), encoded by LKCBGMGM_00101 or LKCBGMGM_00734.
- hydron [periplasm] + L-phenylalanine zwitterion [periplasm] <=> hydron [cytosol] + L-phenylalanine zwitterion [cytosol]. L-phenylalanine reversible transport via proton symport (periplasm), encoded by LKCBGMGM_03407 or LKCBGMGM_03938.
- S-methyl-5-thio-D-ribofuranose [cytosol] + hydron [cytosol] => S-methyl-5-thio-D-ribofuranose [periplasm] + hydron [periplasm]. 5-Methylthio-D-ribose transport via proton symport (periplasm), no gene assigned.
- hydron [periplasm] + thymidine [periplasm] => hydron [cytosol] + thymidine [cytosol]. thymidine transport in via proton symport (periplasm), encoded by LKCBGMGM_00827 or LKCBGMGM_01386.
- 3-hydroxypropionate [cytosol] + hydron [cytosol] => 3-hydroxypropionate [periplasm] + hydron [periplasm]. 3-hydroxypropionate transport via proton symport (periplasm), no gene assigned.
- hydron [periplasm] + D-xylopyranose [periplasm] => hydron [cytosol] + D-xylopyranose [cytosol]. D-xylose transport in via proton symport (periplasm), encoded by LKCBGMGM_04385.
- N-(4-aminobenzoyl)-L-glutamate [periplasm] + hydron [periplasm] <=> N-(4-aminobenzoyl)-L-glutamate [cytosol] + hydron [cytosol]. p-aminobenzoyl glutamate:H+ symporter, encoded by LKCBGMGM_02497.
- acetoacetate [periplasm] + hydron [periplasm] <=> acetoacetate [cytosol] + hydron [cytosol]. acetoacetate transport via proton symport  (periplasm), encoded by GAP.
- butyrate [periplasm] + hydron [periplasm] <=> butyrate [cytosol] + hydron [cytosol]. Butyrate transport via proton symport, reversible (periplasm), encoded by GAP.
- hydron [periplasm] + L-idonate [periplasm] <=> hydron [cytosol] + L-idonate [cytosol]. L-idonate transport via proton symport, reversible (periplasm) (EC 3.6.3), encoded by GAP.
- hydron [periplasm] + hexanoate [periplasm] <=> hydron [cytosol] + hexanoate [cytosol]. hexanoate transport via proton symport, reversible (periplasm), encoded by GAP.
- 5-dehydro-D-gluconate [periplasm] + hydron [periplasm] <=> 5-dehydro-D-gluconate [cytosol] + hydron [cytosol]. 5-Dehydro-D-gluconate transport via proton symport, reversible (periplasm), encoded by GAP.
- hydron [periplasm] + uridine [periplasm] => hydron [cytosol] + uridine [cytosol]. uridine transport in via proton symport (periplasm), encoded by LKCBGMGM_01374.
- hydron [periplasm] + L-xylulose [periplasm] => hydron [cytosol] + L-xylulose [cytosol]. L-xylulose transport in via proton symport (periplasm), encoded by LKCBGMGM_00135 and LKCBGMGM_00134 and LKCBGMGM_00133.
- N-acetyl-beta-neuraminate [periplasm] + hydron [periplasm] => N-acetyl-beta-neuraminate [cytosol] + hydron [cytosol]. N-acetylneuraminate proton symport (periplasm), encoded by LKCBGMGM_00491.
- adenosine [periplasm] + hydron [periplasm] => adenosine [cytosol] + hydron [cytosol]. adenosine transport in via proton symport (periplasm), encoded by LKCBGMGM_00827 or LKCBGMGM_01386.
- L-aspartate(1-) [periplasm] + hydron [periplasm] => L-aspartate(1-) [cytosol] + hydron [cytosol]. L-aspartate transport in via proton symport (periplasm), encoded by LKCBGMGM_04335.
- L-aspartate(1-) [periplasm] + succinate(2-) [cytosol] <=> L-aspartate(1-) [cytosol] + succinate(2-) [periplasm]. succinate:aspartate antiporter (periplasm), encoded by LKCBGMGM_04277 or LKCBGMGM_04293 or LKCBGMGM_03359.
- L-aspartate(1-) [periplasm] <=> L-aspartate(1-) [cytosol]. L-aspartate uptake via facillitated diffusion, encoded by LKCBGMGM_02698.
- fumarate(2-) [periplasm] + succinate(2-) [cytosol] <=> fumarate(2-) [cytosol] + succinate(2-) [periplasm]. succinate:fumarate antiporter (periplasm), encoded by LKCBGMGM_04293 or LKCBGMGM_03359 or LKCBGMGM_04277.
- fumarate(2-) [periplasm] <=> fumarate(2-) [cytosol]. fumarate transport via diffusion in (periplasm), encoded by LKCBGMGM_02698.
- succinate(2-) [cytosol] + L-tartrate(2-) [periplasm] <=> succinate(2-) [periplasm] + L-tartrate(2-) [cytosol]. Tartrate/succinate antiporter (periplasm), encoded by LKCBGMGM_00646.
- 3 hydron [periplasm] + succinate(2-) [periplasm] => 3 hydron [cytosol] + succinate(2-) [cytosol]. Succintate transport via proton symport (3 H) (periplasm), encoded by LKCBGMGM_04293 or LKCBGMGM_04277.
- citrate(3-) [periplasm] + succinate(2-) [cytosol] => citrate(3-) [cytosol] + succinate(2-) [periplasm]. Citrate transport via succinate antiport (periplasm), encoded by LKCBGMGM_03368.
- citrate(3-) [cytosol] + hydron [periplasm] => citrate(3-) [periplasm] + hydron [cytosol]. citrate transport out via proton antiport (periplasm), no gene assigned.
- (S)-malate(2-) [periplasm] + succinate(2-) [cytosol] <=> (S)-malate(2-) [cytosol] + succinate(2-) [periplasm]. succinate:malate antiporter (periplasm), encoded by LKCBGMGM_04277 or LKCBGMGM_04293 or LKCBGMGM_03359.
- hydron [periplasm] + (S)-malate(2-) [cytosol] => hydron [cytosol] + (S)-malate(2-) [periplasm]. L-malate transport out via proton antiport (periplasm), no gene assigned.
- 2 hydron [periplasm] + (S)-malate(2-) [periplasm] => 2 hydron [cytosol] + (S)-malate(2-) [cytosol]. Malate transport via proton symport (2 H) (periplasm), encoded by LKCBGMGM_00193.
- 3 hydron [periplasm] + (S)-malate(2-) [periplasm] => 3 hydron [cytosol] + (S)-malate(2-) [cytosol]. Malate transport via proton symport (3 H) (periplasm), encoded by LKCBGMGM_04293 or LKCBGMGM_04277.
- succinate(2-) [cytosol] + D-tartrate(2-) [periplasm] <=> succinate(2-) [periplasm] + D-tartrate(2-) [cytosol]. succinate:D-tartrate antiporter (periplasm), encoded by LKCBGMGM_04293.
- succinate(2-) [periplasm] <=> succinate(2-) [cytosol]. succinate transport via diffusion in (periplasm), encoded by LKCBGMGM_02698.
- L-aspartate(1-) [periplasm] + 2 hydron [periplasm] => L-aspartate(1-) [cytosol] + 2 hydron [cytosol]. Aspartate transport via proton symport (2 H) (periplasm), encoded by LKCBGMGM_00193.
- L-aspartate(1-) [periplasm] + 3 hydron [periplasm] => L-aspartate(1-) [cytosol] + 3 hydron [cytosol]. L-asparate transport via proton symport (3 H) (periplasm), encoded by LKCBGMGM_04277 or LKCBGMGM_04293.
- 2'-deoxyguanosine [periplasm] + hydron [periplasm] => 2'-deoxyguanosine [cytosol] + hydron [cytosol]. deoxyguanosine transport in via proton symport (periplasm), encoded by LKCBGMGM_00827.
- 2'-deoxyinosine [periplasm] + hydron [periplasm] => 2'-deoxyinosine [cytosol] + hydron [cytosol]. deoxyinosine transport in via proton symport (periplasm), encoded by LKCBGMGM_00827.
- 2'-deoxyuridine [periplasm] + hydron [periplasm] => 2'-deoxyuridine [cytosol] + hydron [cytosol]. deoxyuridine transport in via proton symport (periplasm), encoded by LKCBGMGM_01386 or LKCBGMGM_00827.
- alpha-D-galactose [periplasm] + hydron [periplasm] => alpha-D-galactose [cytosol] + hydron [cytosol]. D-galactose transport in via proton symport (periplasm), encoded by LKCBGMGM_00848.
- fumarate(2-) [periplasm] + 2 hydron [periplasm] => fumarate(2-) [cytosol] + 2 hydron [cytosol]. Fumarate transport via proton symport (2 H) (periplasm), encoded by LKCBGMGM_00193.
- fumarate(2-) [periplasm] + 3 hydron [periplasm] => fumarate(2-) [cytosol] + 3 hydron [cytosol]. Fumarate transport via proton symport (3 H) (periplasm), encoded by LKCBGMGM_04277 or LKCBGMGM_04293 or LKCBGMGM_03359.
- cytosine [periplasm] + hydron [periplasm] => cytosine [cytosol] + hydron [cytosol]. cytosine transport in via proton symport (periplasm), encoded by LKCBGMGM_03670.
- cyanate [periplasm] + hydron [periplasm] => cyanate [cytosol] + hydron [cytosol]. Cyanate transport via proton symport (periplasm), encoded by LKCBGMGM_03665.
- cytidine [periplasm] + hydron [periplasm] => cytidine [cytosol] + hydron [cytosol]. cytidine transport in via proton symport (periplasm), encoded by LKCBGMGM_01386 or LKCBGMGM_00827.
- 2'-deoxyadenosine [periplasm] + hydron [periplasm] => 2'-deoxyadenosine [cytosol] + hydron [cytosol]. deoxyadenosine transport in via proton symport (periplasm), encoded by LKCBGMGM_01386 or LKCBGMGM_00827.
- 2'-deoxycytidine [periplasm] + hydron [periplasm] => 2'-deoxycytidine [cytosol] + hydron [cytosol]. deoxycytidine transport in via proton symport (periplasm), encoded by LKCBGMGM_01386 or LKCBGMGM_00827.
- cadaverine(2+) [cytosol] + hydron [periplasm] + L-lysinium(1+) [periplasm] => cadaverine(2+) [periplasm] + hydron [cytosol] + L-lysinium(1+) [cytosol]. Lysine/Cadaverine antiporter (periplasm), encoded by LKCBGMGM_04283.
- hydron [periplasm] + L-lysinium(1+) [cytosol] => hydron [cytosol] + L-lysinium(1+) [periplasm]. L-lysine transport out via proton antiport (cytoplasm to periplasm), encoded by LKCBGMGM_00871 or LKCBGMGM_03066.
- ATP(4-) [cytosol] + H2O [cytosol] + L-lysinium(1+) [periplasm] => ADP(3-) [cytosol] + hydron [cytosol] + L-lysinium(1+) [cytosol] + phosphate [cytosol]. L-lysine transport via ABC system (periplasm) (EC 3.6.3.21), encoded by LKCBGMGM_01457 and LKCBGMGM_01459 and LKCBGMGM_01455 and LKCBGMGM_01458.
- hydron [periplasm] + L-lysinium(1+) [periplasm] => hydron [cytosol] + L-lysinium(1+) [cytosol]. L-lysine transport in via proton symport (periplasm), encoded by LKCBGMGM_01596.
- enterobactin [cytosol] + hydron [periplasm] => enterobactin [periplasm] + hydron [cytosol]. enterochelin transport (secretion), encoded by LKCBGMGM_03390.
- hydron [periplasm] + 1,4-butanediammonium [periplasm] => hydron [cytosol] + 1,4-butanediammonium [cytosol]. putrescine transport in via proton symport, encoded by LKCBGMGM_03295 or LKCBGMGM_02538 or LKCBGMGM_01735.
- L-ornithinium(1+) [cytosol] + 1,4-butanediammonium [periplasm] <=> L-ornithinium(1+) [periplasm] + 1,4-butanediammonium [cytosol]. putrescine/ornithine antiporter (periplasm), encoded by LKCBGMGM_03295.
- ATP(4-) [cytosol] + H2O [cytosol] + L-ornithinium(1+) [periplasm] => ADP(3-) [cytosol] + hydron [cytosol] + L-ornithinium(1+) [cytosol] + phosphate [cytosol]. ornithine transport via ABC system (periplasm) (EC 3.6.3.21), encoded by LKCBGMGM_01458 and LKCBGMGM_01457 and LKCBGMGM_01459 and LKCBGMGM_01455.
- L-argininium(1+) [periplasm] + L-ornithinium(1+) [cytosol] <=> L-argininium(1+) [cytosol] + L-ornithinium(1+) [periplasm]. arginine/ornithine antiporter (periplasm), encoded by LKCBGMGM_02140.
- agmatinium(2+) [cytosol] + L-argininium(1+) [periplasm] <=> agmatinium(2+) [periplasm] + L-argininium(1+) [cytosol]. Arginine/agmatine antiport (periplasm), encoded by LKCBGMGM_04301.
- L-argininium(1+) [cytosol] + hydron [periplasm] => L-argininium(1+) [periplasm] + hydron [cytosol]. L-arginine transport out via proton antiport (cytoplasm to periplasm), encoded by LKCBGMGM_00871.
- L-argininium(1+) [periplasm] + ATP(4-) [cytosol] + H2O [cytosol] => ADP(3-) [cytosol] + L-argininium(1+) [cytosol] + hydron [cytosol] + phosphate [cytosol]. L-arginine transport via ABC system (periplasm) (EC 3.6.3.21), encoded by (LKCBGMGM_01457 and LKCBGMGM_01459 and LKCBGMGM_01455 and LKCBGMGM_01458) or (LKCBGMGM_03076 and LKCBGMGM_03080 and LKCBGMGM_03077 and LKCBGMGM_03078 and LKCBGMGM_03079).
- hydron [periplasm] + (R)-lipoic acid [periplasm] => hydron [cytosol] + (R)-lipoic acid [cytosol]. Lipoate transport via proton symport (periplasm), no gene assigned.
- hydron [periplasm] + shikimate [periplasm] => hydron [cytosol] + shikimate [cytosol]. shikimate transport in via proton symport (periplasm), encoded by LKCBGMGM_01756.
- hydron [periplasm] + melibiose [periplasm] => hydron [cytosol] + melibiose [cytosol]. melibiose transport in via symport (periplasm), encoded by LKCBGMGM_04296 or LKCBGMGM_03664.
- hydron [periplasm] + melibiose [cytosol] => hydron [cytosol] + melibiose [periplasm]. melibiose transport in via antiport (periplasm), encoded by LKCBGMGM_02242.
- hydron [periplasm] + L-rhamnopyranose [periplasm] => hydron [cytosol] + L-rhamnopyranose [cytosol]. L-rhamnose transport via proton symport (periplasm), encoded by LKCBGMGM_04517.
- hydron [periplasm] + inosine [periplasm] => hydron [cytosol] + inosine [cytosol]. inosine transport in via proton symport (periplasm), encoded by LKCBGMGM_00827 or LKCBGMGM_01374 or LKCBGMGM_01386.
- hydron [periplasm] + inosine [cytosol] => hydron [cytosol] + inosine [periplasm]. inosine transport out via proton antiport (perisplasm), encoded by LKCBGMGM_00042.
- hydron [periplasm] + L-lyxopyranose [periplasm] => hydron [cytosol] + L-lyxopyranose [cytosol]. L-Lyxose transport via proton symport (periplasm), encoded by LKCBGMGM_04517.
- hydron [periplasm] + lactose [cytosol] => hydron [cytosol] + lactose [periplasm]. Lactose transport via proton aniport (periplasm), encoded by LKCBGMGM_02242 or LKCBGMGM_01582 or LKCBGMGM_03976.
- hydron [periplasm] + lactose [periplasm] => hydron [cytosol] + lactose [cytosol]. Lactose transport via proton symport (periplasm), encoded by LKCBGMGM_03664.
- D-glucopyranose [periplasm] + hydron [periplasm] => D-glucopyranose [cytosol] + hydron [cytosol]. D-glucose transport in via proton symport (periplasm), encoded by LKCBGMGM_00848.
- hydron [periplasm] + 7H-xanthine [periplasm] => hydron [cytosol] + 7H-xanthine [cytosol]. xanthine transport in via proton symport (periplasm), encoded by LKCBGMGM_00911 or LKCBGMGM_00052 or LKCBGMGM_00906.
- 7H-xanthine [periplasm] <=> 7H-xanthine [cytosol]. xanthine reversible transport (periplasm), no gene assigned.
- guanine [periplasm] + hydron [periplasm] => guanine [cytosol] + hydron [cytosol]. guanine transport in via proton symport (periplasm), encoded by LKCBGMGM_00052.
- guanine [periplasm] <=> guanine [cytosol]. Guanine transport via diffusion (periplasm), encoded by LKCBGMGM_00909 or LKCBGMGM_04348.
- formate [periplasm] + hydron [periplasm] => formate [cytosol] + hydron [cytosol]. formate transport via proton symport (uptake only, periplasm), encoded by LKCBGMGM_03036 or LKCBGMGM_01292.
- formate [cytosol] => formate [periplasm]. formate transport via diffusion (cytoplasm to periplasm), encoded by LKCBGMGM_03036 or LKCBGMGM_01292.
- hydron [periplasm] + manganese(2+) [periplasm] => hydron [cytosol] + manganese(2+) [cytosol]. manganese (Mn+2) transport in via proton symport (periplasm), encoded by LKCBGMGM_01387.
- hydron [periplasm] + L-homoserine [cytosol] => hydron [cytosol] + L-homoserine [periplasm]. L-homoserineserine efflux via proton symport, encoded by LKCBGMGM_03170 or LKCBGMGM_04606.
- hydron [periplasm] + uracil [periplasm] => hydron [cytosol] + uracil [cytosol]. uracil transport in via proton symport (periplasm), encoded by LKCBGMGM_01287 or LKCBGMGM_02864.
- uracil [cytosol] => uracil [periplasm]. uracil export via facillitated diffusion (periplasm), no gene assigned.
- guanosine [periplasm] + hydron [periplasm] => guanosine [cytosol] + hydron [cytosol]. guanosine transport in via proton symport (periplasm), encoded by LKCBGMGM_00827.
- guanosine [cytosol] + hydron [periplasm] => guanosine [periplasm] + hydron [cytosol]. guanosine transport out via proton antiport (periplasm), encoded by LKCBGMGM_00042.
- glycine betaine [periplasm] + hydron [periplasm] => glycine betaine [cytosol] + hydron [cytosol]. Glycine betaine transport via proton symport (periplasm), encoded by LKCBGMGM_01942 or LKCBGMGM_04306.
- glycine betaine [cytosol] + hydron [periplasm] => glycine betaine [periplasm] + hydron [cytosol]. Glycine betaine transport via proton antiport (periplasm), encoded by GAP.
- ATP(4-) [cytosol] + glycine betaine [periplasm] + H2O [cytosol] => ADP(3-) [cytosol] + glycine betaine [cytosol] + hydron [cytosol] + phosphate [cytosol]. Glycine betaine transport via ABC system (periplasm), encoded by (LKCBGMGM_01620 and LKCBGMGM_01622 and LKCBGMGM_01621 and LKCBGMGM_01623) or (LKCBGMGM_01137 and LKCBGMGM_01135 and LKCBGMGM_01136).
- D-galactonate [periplasm] + hydron [periplasm] => D-galactonate [cytosol] + hydron [cytosol]. D-galactonate transport via proton symport (periplasm), encoded by LKCBGMGM_00012.
- hydron [periplasm] + D-serine [periplasm] => hydron [cytosol] + D-serine [cytosol]. D-serine transport in via proton symport (periplasm), encoded by LKCBGMGM_04204.
- hydron [periplasm] + L-threonine zwitterion [cytosol] => hydron [cytosol] + L-threonine zwitterion [periplasm]. L-threonine efflux transport via proton antiport (periplasm), encoded by LKCBGMGM_03170 or LKCBGMGM_04607.
- ATP(4-) [cytosol] + H2O [cytosol] + L-threonine zwitterion [periplasm] => ADP(3-) [cytosol] + hydron [cytosol] + phosphate [cytosol] + L-threonine zwitterion [cytosol]. L-threonine transport via ABC system (periplasm), encoded by LKCBGMGM_00271 and LKCBGMGM_00272 and LKCBGMGM_00265 and LKCBGMGM_00270 and LKCBGMGM_00273.
- sodium(1+) [periplasm] + L-threonine zwitterion [periplasm] => sodium(1+) [cytosol] + L-threonine zwitterion [cytosol]. L-threonine  via sodium symport (periplasm), encoded by LKCBGMGM_00621.
- hydron [periplasm] + L-threonine zwitterion [periplasm] => hydron [cytosol] + L-threonine zwitterion [cytosol]. L-threonine reversible transport via proton symport (periplasm), encoded by LKCBGMGM_00592.
- 2 hydron [periplasm] + orotate [periplasm] => 2 hydron [cytosol] + orotate [cytosol]. Orotate transport via proton symport (2 H) (periplasm), encoded by LKCBGMGM_00193.
- 2 hydron [periplasm] + (R)-malate(2-) [periplasm] => 2 hydron [cytosol] + (R)-malate(2-) [cytosol]. D-Malate transport via proton symport (2 H) (periplasm), encoded by LKCBGMGM_00193.
- choline [periplasm] + hydron [periplasm] => choline [cytosol] + hydron [cytosol]. choline transport via proton symport (periplasm), encoded by LKCBGMGM_03697 or LKCBGMGM_01942.
- choline [cytosol] + hydron [periplasm] => choline [periplasm] + hydron [cytosol]. choline transport via proton antiport (periplasm), encoded by GAP.
- ATP(4-) [cytosol] + choline [periplasm] + H2O [cytosol] => ADP(3-) [cytosol] + choline [cytosol] + hydron [cytosol] + phosphate [cytosol]. choline transport via ABC system (periplasm), encoded by LKCBGMGM_01622 and LKCBGMGM_01623 and LKCBGMGM_01620 and LKCBGMGM_01621.
- L-phenylalanine zwitterion [cytosol] => L-phenylalanine zwitterion [periplasm]. L-phenylalanine transport out (periplasm), encoded by LKCBGMGM_02307.
- L-tyrosine [cytosol] => L-tyrosine [periplasm]. L-tyrosine transport out (periplasm), encoded by LKCBGMGM_02307.
- L-tryptophan zwitterion [cytosol] => L-tryptophan zwitterion [periplasm]. L-tryptophan transport out (periplasm), encoded by LKCBGMGM_02307.
- ATP(4-) [cytosol] + H2O [cytosol] + taurine [periplasm] => ADP(3-) [cytosol] + hydron [cytosol] + phosphate [cytosol] + taurine [cytosol]. taurine transport via ABC system (periplasm) (EC 3.6.3.36), encoded by LKCBGMGM_03646 and LKCBGMGM_03644 and LKCBGMGM_03645.
- H2O [cytosol] + NMN(-) [periplasm] => hydron [cytosol] + nicotinamide [cytosol] + D-ribofuranose 5-phosphate(2-) [cytosol]. NMN transport via NMN glycohydrolase (periplasm) (EC 3.2.2.14), no gene assigned.
- ATP(4-) [cytosol] + H2O [cytosol] + thiamine(1+) [periplasm] => ADP(3-) [cytosol] + hydron [cytosol] + phosphate [cytosol] + thiamine(1+) [cytosol]. thiamine transport via ABC system (periplasm), encoded by LKCBGMGM_03981 and LKCBGMGM_03979 and LKCBGMGM_03980.
- phosphonatoenolpyruvate [cytosol] + alpha,alpha-trehalose [periplasm] => pyruvate [cytosol] + alpha,alpha-trehalose 6-phosphate(2-) [cytosol]. trehalose transport via PEP:Pyr PTS (periplasm) (EC 2.7.1.69), encoded by LKCBGMGM_01362 and LKCBGMGM_04175 and LKCBGMGM_01363 and LKCBGMGM_01364.
- ATP(4-) [cytosol] + H2O [cytosol] + D-xylopyranose [periplasm] => ADP(3-) [cytosol] + hydron [cytosol] + phosphate [cytosol] + D-xylopyranose [cytosol]. D-xylose transport via ABC system (periplasm), encoded by LKCBGMGM_00144 and LKCBGMGM_00146 and LKCBGMGM_00145.
- ATP(4-) [cytosol] + cob(I)alamin(1-) [periplasm] + H2O [cytosol] => ADP(3-) [cytosol] + cob(I)alamin(1-) [cytosol] + hydron [cytosol] + phosphate [cytosol]. Cob(1)alamin transport via ABC system (periplasm) (EC 3.6.3.33), encoded by LKCBGMGM_02034 and LKCBGMGM_03892 and LKCBGMGM_02032.
- N-acetyl-D-glucosamine [periplasm] + phosphonatoenolpyruvate [cytosol] => N-acetyl-D-glucosamine 6-phosphate(2-) [cytosol] + pyruvate [cytosol]. N-Acetyl-D-glucosamine transport via PEP:Pyr PTS  (periplasm), encoded by (LKCBGMGM_01363 and LKCBGMGM_01362 and LKCBGMGM_01364 and LKCBGMGM_02782) or (LKCBGMGM_01364 and LKCBGMGM_01363 and LKCBGMGM_03306).
- N-acetyl-D-mannosamine [periplasm] + phosphonatoenolpyruvate [cytosol] => N-acetyl-D-mannopyranosamine 6-phosphate(2-) [cytosol] + pyruvate [cytosol]. N-acetyl-D-mannosamine transport via PTS  (periplasm), encoded by LKCBGMGM_01364 and LKCBGMGM_01924 and LKCBGMGM_01363 and LKCBGMGM_01925 and LKCBGMGM_01923.
- meso-2,6-diaminopimelic acid dizwitterion [periplasm] + ATP(4-) [cytosol] + H2O [cytosol] => meso-2,6-diaminopimelic acid dizwitterion [cytosol] + ADP(3-) [cytosol] + hydron [cytosol] + phosphate [cytosol]. M-diaminopimelic acid ABC transport (periplasm), no gene assigned.
- acetate [periplasm] + sodium(1+) [periplasm] => acetate [cytosol] + sodium(1+) [cytosol]. Na+/Acetate symport (periplasm), encoded by LKCBGMGM_04345.
- dihydroxyacetone [periplasm] <=> dihydroxyacetone [cytosol]. Dihydroxyacetone transport via facilitated diffusion (periplasm), no gene assigned.
- L-aspartate(1-) [periplasm] + ATP(4-) [cytosol] + H2O [cytosol] => ADP(3-) [cytosol] + L-aspartate(1-) [cytosol] + hydron [cytosol] + phosphate [cytosol]. L-aspartate transport via ABC system (periplasm) (EC 3.6.3.21), encoded by LKCBGMGM_03327 and LKCBGMGM_03329 and LKCBGMGM_03326 and LKCBGMGM_03328.
- hypoxanthine [periplasm] <=> hypoxanthine [cytosol]. Hypoxanthine transport (periplasm), encoded by LKCBGMGM_04348 or LKCBGMGM_00909.
- nicotinate [periplasm] => nicotinate [cytosol]. Nicotinic acid uptake (periplasm), no gene assigned.
- (R)-carnitine [periplasm] + 4-(trimethylammonio)butanoate [cytosol] => (R)-carnitine [cytosol] + 4-(trimethylammonio)butanoate [periplasm]. Carnitine/butyrobetaine antiporter (periplasm), encoded by LKCBGMGM_04005.
- beta-D-fructofuranose [periplasm] + phosphonatoenolpyruvate [cytosol] => beta-D-fructofuranose 1-phosphate(2-) [cytosol] + pyruvate [cytosol]. D-fructose transport via PEP:Pyr PTS (periplasm), encoded by LKCBGMGM_01364 and LKCBGMGM_01585 and LKCBGMGM_01583 and LKCBGMGM_01363.
- phosphonatoenolpyruvate [cytosol] + D-glucitol [periplasm] => pyruvate [cytosol] + D-glucitol 6-phosphate(2-) [cytosol]. D-sorbitol transport via PEP:Pyr PTS (periplasm), encoded by LKCBGMGM_01363 and LKCBGMGM_01110 and LKCBGMGM_01111 and LKCBGMGM_01112 and LKCBGMGM_01364.
- ATP(4-) [cytosol] + butane-1-sulfonate [periplasm] + H2O [cytosol] => ADP(3-) [cytosol] + butane-1-sulfonate [cytosol] + hydron [cytosol] + phosphate [cytosol]. butanesulfonate transport via ABC system (periplasm), encoded by (LKCBGMGM_03006 and LKCBGMGM_03007 and LKCBGMGM_03004) or (LKCBGMGM_03645 and LKCBGMGM_03646 and LKCBGMGM_03644).
- ATP(4-) [cytosol] + ethanesulfonate [periplasm] + H2O [cytosol] => ADP(3-) [cytosol] + ethanesulfonate [cytosol] + hydron [cytosol] + phosphate [cytosol]. ethanesulfonate transport via ABC system (periplasm), encoded by LKCBGMGM_03006 and LKCBGMGM_03007 and LKCBGMGM_03004.
- ATP(4-) [cytosol] + H2O [cytosol] + sulfonatoacetate [periplasm] => ADP(3-) [cytosol] + hydron [cytosol] + phosphate [cytosol] + sulfonatoacetate [cytosol]. sulfoacetate transport via ABC system (periplasm), encoded by LKCBGMGM_03006 and LKCBGMGM_03007 and LKCBGMGM_03004.
- ATP(4-) [cytosol] + H2O [cytosol] + ferroheme b(2-) [cytosol] => ADP(3-) [cytosol] + hydron [cytosol] + ferroheme b(2-) [periplasm] + phosphate [cytosol]. protoheme transport via ABC system (periplasm) (EC 3.6.3.41), encoded by LKCBGMGM_01555 and LKCBGMGM_01554 and LKCBGMGM_01556 and LKCBGMGM_01553 and LKCBGMGM_01552.
- ATP(4-) [cytosol] + H2O [cytosol] + L-methionine (S)-S-oxide [periplasm] => ADP(3-) [cytosol] + hydron [cytosol] + L-methionine (S)-S-oxide [cytosol] + phosphate [cytosol]. L-methionine S-oxide transport via ABC system (periplasm), no gene assigned.
- ATP(4-) [cytosol] + H2O [cytosol] + isethionate [periplasm] => ADP(3-) [cytosol] + hydron [cytosol] + isethionate [cytosol] + phosphate [cytosol]. isethionate transport via ABC system (periplasm), encoded by (LKCBGMGM_03646 and LKCBGMGM_03645 and LKCBGMGM_03644) or (LKCBGMGM_03007 and LKCBGMGM_03006 and LKCBGMGM_03004).